ViNE (diCenzo-GC/ViNE_Reconstruction): Reactions with no subsystem (part 10 of 26)
Organism: an organism or community that the file does not name
4400 reactions and 2880 genes.

- BacteroidIIp_cpd00003 + BacteroidIIp_cpd02147 <-> BacteroidIIp_cpd00067 + BacteroidIIp_cpd00004 + BacteroidIIp_cpd03606 in the cytosol. Erythronate-4-phosphate dehydrogenase, encoded by BacteroidIIp_smc00985.
- BacteroidIIp_cpd00067 + BacteroidIIp_cpd00004 + BacteroidIIp_cpd11475a -> BacteroidIIp_cpd00003 + BacteroidIIp_cpd11474a in the cytosol. trans-Dec-2-enoyl-ACP reductase VLCFA, encoded by BacteroidIIp_smc00005.
- BacteroidIIp_cpd00003 + BacteroidIIp_cpd03607 <-> BacteroidIIp_cpd00067 + BacteroidIIp_cpd00004 + BacteroidIIp_cpd04539 in the cytosol. 4-hydroxythreonine-4-phosphate dehydrogenase   catalyzed, encoded by BacteroidIIp_smc00580.
- BacteroidIIp_cpd00067 + BacteroidIIp_cpd00004 + BacteroidIIp_cpd11469a -> BacteroidIIp_cpd00003 + BacteroidIIp_cpd11468a in the cytosol. trans-Dodec-2-enoyl-ACP reductase VLCFA, encoded by BacteroidIIp_smc00005.
- BacteroidIIp_cpd00001 + BacteroidIIp_cpd00003 + BacteroidIIp_cpd00023 <-> BacteroidIIp_cpd00067 + BacteroidIIp_cpd00004 + BacteroidIIp_cpd00024 + BacteroidIIp_cpd00013 in the cytosol. L-glutamate dehydrogenase, encoded by BacteroidIIp_smc04085.
- BacteroidIIp_cpd00067 + BacteroidIIp_cpd00004 + BacteroidIIp_cpd11467a -> BacteroidIIp_cpd00003 + BacteroidIIp_cpd11466a in the cytosol. trans-Tetradec-2-enoyl-ACP reductase VLCFA, encoded by BacteroidIIp_smc00005.
- BacteroidIIp_cpd00003 + BacteroidIIp_cpd00100 <-> BacteroidIIp_cpd00067 + BacteroidIIp_cpd00004 + BacteroidIIp_cpd00157 in the cytosol. Glycerol NAD oxidoreductase, encoded by BacteroidIIp_smc02038.
- BacteroidIIp_cpd00067 + BacteroidIIp_cpd00004 + BacteroidIIp_cpd11477a -> BacteroidIIp_cpd00003 + BacteroidIIp_cpd11476a in the cytosol. trans-Hexadec-2-enoyl-ACP reductase VLCFA, encoded by BacteroidIIp_smc00005.
- BacteroidIIp_cpd00067 + BacteroidIIp_cpd11492 + BacteroidIIp_cpd11476a -> BacteroidIIp_cpd00011 + BacteroidIIp_cpd11493 + BacteroidIIp_cpd11570a in the cytosol. 3-oxooctadecanoyl-ACP synthase VLCFA, encoded by BacteroidIIp_smc04273 and BacteroidIIp_smc04275.
- BacteroidIIp_cpd00005 + BacteroidIIp_cpd00067 + BacteroidIIp_cpd11570a <-> BacteroidIIp_cpd00006 + BacteroidIIp_cpd11571a in the cytosol. 3-oxooctadecanoyl-ACP dehydrogenase VLCFA, encoded by BacteroidIIp_smc04270.
- BacteroidIIp_cpd00005 + BacteroidIIp_cpd00067 + BacteroidIIp_cpdUS13 <-> BacteroidIIp_cpd00006 + BacteroidIIp_cpdUS14 in the cytosol. 3-oxo-cis-vaccenoyl-ACP dehydrogenase, encoded by BacteroidIIp_smc00572.
- BacteroidIIp_cpd00006 + BacteroidIIp_cpd11478a <-> BacteroidIIp_cpd00005 + BacteroidIIp_cpd00067 + BacteroidIIp_cpd11488a in the cytosol. Acetoacetyl-ACP dehydrogenase VLCFA, encoded by BacteroidIIp_smc04270.
- BacteroidIIp_cpd00067 + BacteroidIIp_cpd11492 + BacteroidIIp_cpdUS12 -> BacteroidIIp_cpd00011 + BacteroidIIp_cpd11493 + BacteroidIIp_cpdUS13 in the cytosol. 3-oxo-cis-vaccenoyl-ACP synthase, encoded by BacteroidIIp_smc00574.
- BacteroidIIp_cpd00067 + BacteroidIIp_cpd11492 + BacteroidIIp_cpd11464a -> BacteroidIIp_cpd00011 + BacteroidIIp_cpd11493 + BacteroidIIp_cpd11486a in the cytosol. 3-oxohexanoyl-ACP synthase VLCFA, encoded by BacteroidIIp_smc04273 and BacteroidIIp_smc04275.
- BacteroidIIp_cpd00006 + BacteroidIIp_cpd11479a <-> BacteroidIIp_cpd00005 + BacteroidIIp_cpd00067 + BacteroidIIp_cpd11486a in the cytosol. 3-oxohexanoyl-ACP dehydrogenase VLCFA, encoded by BacteroidIIp_smc04270.
- BacteroidIIp_cpd00067 + BacteroidIIp_cpd11492 + BacteroidIIp_cpd11472a -> BacteroidIIp_cpd00011 + BacteroidIIp_cpd11493 + BacteroidIIp_cpd11490a in the cytosol. 3-oxooctanoyl-ACP synthase VLCFA, encoded by BacteroidIIp_smc04273 and BacteroidIIp_smc04275.
- BacteroidIIp_cpd00006 + BacteroidIIp_cpd11483a <-> BacteroidIIp_cpd00005 + BacteroidIIp_cpd00067 + BacteroidIIp_cpd11490a in the cytosol. 3-oxooctanoyl-ACP dehydrogenase VLCFA, encoded by BacteroidIIp_smc04270.
- BacteroidIIp_cpd00067 + BacteroidIIp_cpd11492 + BacteroidIIp_cpd11470a -> BacteroidIIp_cpd00011 + BacteroidIIp_cpd11493 + BacteroidIIp_cpd11487a in the cytosol. 3-oxodecanoyl-ACP synthase VLCFA, encoded by BacteroidIIp_smc04273 and BacteroidIIp_smc04275.
- BacteroidIIp_cpd00006 + BacteroidIIp_cpd11482a <-> BacteroidIIp_cpd00005 + BacteroidIIp_cpd00067 + BacteroidIIp_cpd11487a in the cytosol. 3-oxydecanoyl-ACP dehydrogenase VLCFA, encoded by BacteroidIIp_smc04270.
- BacteroidIIp_cpd00067 + BacteroidIIp_cpd11492 + BacteroidIIp_cpd11474a -> BacteroidIIp_cpd00011 + BacteroidIIp_cpd11493 + BacteroidIIp_cpd11489a in the cytosol. 3-oxo-dodecanoyl-ACP synthase VLCFA, encoded by BacteroidIIp_smc04273 and BacteroidIIp_smc04275.
- BacteroidIIp_cpd00006 + BacteroidIIp_cpd11480a <-> BacteroidIIp_cpd00005 + BacteroidIIp_cpd00067 + BacteroidIIp_cpd11489a in the cytosol. 3-oxo-dodecanoyl-ACP dehydrogenase VLCFA, encoded by BacteroidIIp_smc04270.
- BacteroidIIp_cpd00006 + BacteroidIIp_cpd11484a <-> BacteroidIIp_cpd00005 + BacteroidIIp_cpd00067 + BacteroidIIp_cpd11491a in the cytosol. 3-oxo-tetradecanoyl-ACP dehydrogenase VLCFA, encoded by BacteroidIIp_smc04270.
- BacteroidIIp_cpd00067 + BacteroidIIp_cpd11492 + BacteroidIIp_cpd11466a -> BacteroidIIp_cpd00011 + BacteroidIIp_cpd11493 + BacteroidIIp_cpd11485a in the cytosol. 3-oxohexadecanoyl-ACP synthase VLCFA, encoded by BacteroidIIp_smc04273 and BacteroidIIp_smc04275.
- BacteroidIIp_cpd00006 + BacteroidIIp_cpd11481a <-> BacteroidIIp_cpd00005 + BacteroidIIp_cpd00067 + BacteroidIIp_cpd11485a in the cytosol. 3-oxohexadecanoyl-ACP dehydrogenase VLCFA, encoded by BacteroidIIp_smc04270.
- BacteroidIIp_cpd00067 + BacteroidIIp_cpd00004 + BacteroidIIp_cpd11572a -> BacteroidIIp_cpd00003 + BacteroidIIp_cpd15268a in the cytosol. trans-Octadec-2-enoyl-ACP reductase VLCFA, encoded by BacteroidIIp_smc00005.
- BacteroidIIp_cpd00067 + BacteroidIIp_cpd11492 + BacteroidIIp_cpd15268a -> BacteroidIIp_cpd00011 + BacteroidIIp_cpd11493 + BacteroidIIp_cpdVLCFA1 in the cytosol. 3-oxo-C20-ACP synthase VLCFA, encoded by BacteroidIIp_smc04273 and BacteroidIIp_smc04275.
- BacteroidIIp_cpd00006 + BacteroidIIp_cpdVLCFA2 <-> BacteroidIIp_cpd00005 + BacteroidIIp_cpd00067 + BacteroidIIp_cpdVLCFA1 in the cytosol. 3-oxo-C20-ACP dehydrogenase VLCFA, encoded by BacteroidIIp_smc04270.
- BacteroidIIp_cpd00067 + BacteroidIIp_cpd00004 + BacteroidIIp_cpdVLCFA3 -> BacteroidIIp_cpd00003 + BacteroidIIp_cpdVLCFA4 in the cytosol. trans-C20-2-enoyl-ACP reductase VLCFA, encoded by BacteroidIIp_smc00005.
- BacteroidIIp_cpd00067 + BacteroidIIp_cpd11492 + BacteroidIIp_cpdVLCFA4 -> BacteroidIIp_cpd00011 + BacteroidIIp_cpd11493 + BacteroidIIp_cpdVLCFA5 in the cytosol. 3-oxo-C22-ACP synthase VLCFA, encoded by BacteroidIIp_smc04273 and BacteroidIIp_smc04275.
- BacteroidIIp_cpd00006 + BacteroidIIp_cpdVLCFA6 <-> BacteroidIIp_cpd00005 + BacteroidIIp_cpd00067 + BacteroidIIp_cpdVLCFA5 in the cytosol. 3-oxo-C22-ACP dehydrogenase VLCFA, encoded by BacteroidIIp_smc04270.
- BacteroidIIp_cpd00067 + BacteroidIIp_cpd00004 + BacteroidIIp_cpdVLCFA7 -> BacteroidIIp_cpd00003 + BacteroidIIp_cpdVLCFA8 in the cytosol. trans-C22-2-enoyl-ACP reductase VLCFA, encoded by BacteroidIIp_smc00005.
- BacteroidIIp_cpd00067 + BacteroidIIp_cpd11492 + BacteroidIIp_cpdVLCFA8 -> BacteroidIIp_cpd00011 + BacteroidIIp_cpd11493 + BacteroidIIp_cpdVLCFA9 in the cytosol. 3-oxo-C24-ACP synthase VLCFA, encoded by BacteroidIIp_smc04273 and BacteroidIIp_smc04275.
- BacteroidIIp_cpd00006 + BacteroidIIp_cpdVLCFA10 <-> BacteroidIIp_cpd00005 + BacteroidIIp_cpd00067 + BacteroidIIp_cpdVLCFA9 in the cytosol. 3-oxo-C24-ACP dehydrogenase VLCFA, encoded by BacteroidIIp_smc04270.
- BacteroidIIp_cpd00067 + BacteroidIIp_cpd00004 + BacteroidIIp_cpdVLCFA11 -> BacteroidIIp_cpd00003 + BacteroidIIp_cpdVLCFA12 in the cytosol. trans-C24-2-enoyl-ACP reductase VLCFA, encoded by BacteroidIIp_smc00005.
- BacteroidIIp_cpd00067 + BacteroidIIp_cpd11492 + BacteroidIIp_cpdVLCFA12 -> BacteroidIIp_cpd00011 + BacteroidIIp_cpd11493 + BacteroidIIp_cpdVLCFA13 in the cytosol. 3-oxo-C26-ACP synthase VLCFA, encoded by BacteroidIIp_smc04273 and BacteroidIIp_smc04275.
- BacteroidIIp_cpd00006 + BacteroidIIp_cpdVLCFA14 <-> BacteroidIIp_cpd00005 + BacteroidIIp_cpd00067 + BacteroidIIp_cpdVLCFA13 in the cytosol. 3-oxo-C26-ACP dehydrogenase VLCFA, encoded by BacteroidIIp_smc04270.
- BacteroidIIp_cpd00067 + BacteroidIIp_cpd00004 + BacteroidIIp_cpdVLCFA15 -> BacteroidIIp_cpd00003 + BacteroidIIp_cpdVLCFA16 in the cytosol. trans-C26-2-enoyl-ACP reductase VLCFA, encoded by BacteroidIIp_smc00005.
- BacteroidIIp_cpd00067 + BacteroidIIp_cpd11492 + BacteroidIIp_cpdVLCFA16 -> BacteroidIIp_cpd00011 + BacteroidIIp_cpd11493 + BacteroidIIp_cpdVLCFA17 in the cytosol. 3-oxo-C28-ACP synthase VLCFA, encoded by BacteroidIIp_smc04273 and BacteroidIIp_smc04275.
- BacteroidIIp_cpd00006 + BacteroidIIp_cpdVLCFA <-> BacteroidIIp_cpd00005 + BacteroidIIp_cpd00067 + BacteroidIIp_cpdVLCFA17 in the cytosol. 3-oxo-C28-ACP dehydrogenase VLCFA, encoded by BacteroidIIp_smc04270.
- BacteroidIIp_cpd00006 + BacteroidIIp_cpd00080 <-> BacteroidIIp_cpd00005 + BacteroidIIp_cpd00067 + BacteroidIIp_cpd00095 in the cytosol. Glycerol-3-phosphate dehydrogenase (NADP), encoded by BacteroidIIp_smc03229.
- BacteroidIIp_cpd00080 + BacteroidIIp_cpdPG4 <-> BacteroidIIp_cpd00067 + BacteroidIIp_cpd00046 + BacteroidIIp_cpdPG5 in the cytosol. Phosphatidylglycerol synthase (C32:1), encoded by BacteroidIIp_smc00601.
- BacteroidIIp_cpd00080 + BacteroidIIp_cpdPG10 <-> BacteroidIIp_cpd00067 + BacteroidIIp_cpd00046 + BacteroidIIp_cpdPG11 in the cytosol. Phosphatidylglycerol synthase (C32:0), encoded by BacteroidIIp_smc00601.
- BacteroidIIp_cpd00080 + BacteroidIIp_cpdPG16 <-> BacteroidIIp_cpd00067 + BacteroidIIp_cpd00046 + BacteroidIIp_cpdPG17 in the cytosol. Phosphatidylglycerol synthase (C34:2), encoded by BacteroidIIp_smc00601.
- BacteroidIIp_cpd00080 + BacteroidIIp_cpdPG20 <-> BacteroidIIp_cpd00067 + BacteroidIIp_cpd00046 + BacteroidIIp_cpdPG21 in the cytosol. Phosphatidylglycerol synthase (C34:1), encoded by BacteroidIIp_smc00601.
- BacteroidIIp_cpd00080 + BacteroidIIp_cpdPG24 <-> BacteroidIIp_cpd00067 + BacteroidIIp_cpd00046 + BacteroidIIp_cpdPG25 in the cytosol. Phosphatidylglycerol synthase (C34:1 2), encoded by BacteroidIIp_smc00601.
- BacteroidIIp_cpd00080 + BacteroidIIp_cpdPG36 <-> BacteroidIIp_cpd00067 + BacteroidIIp_cpd00046 + BacteroidIIp_cpdPG37 in the cytosol. Phosphatidylglycerol synthase (C36:2), encoded by BacteroidIIp_smc00601.
- BacteroidIIp_cpd00002 + BacteroidIIp_cpdSL1 <-> BacteroidIIp_cpd00067 + BacteroidIIp_cpd00008 + BacteroidIIp_cpdPG3 in the cytosol. Diacylglycerol kinase (32:1), encoded by BacteroidIIp_smc04213.
- BacteroidIIp_cpd08358 + BacteroidIIp_cpdSL1 <-> BacteroidIIp_cpd00067 + BacteroidIIp_cpd00014 + BacteroidIIp_cpdSL2 in the cytosol. Sulfoquinovosyldiacylglycerol lipid biosynthesis (32:1), encoded by BacteroidIIp_smc04081 and BacteroidIIp_smc03963.
- BacteroidIIp_cpd08358 + BacteroidIIp_cpdSL3 <-> BacteroidIIp_cpd00067 + BacteroidIIp_cpd00014 + BacteroidIIp_cpdSL4 in the cytosol. Sulfoquinovosyldiacylglycerol  biosynthesis (32:0), encoded by BacteroidIIp_smc04081 and BacteroidIIp_smc03963.
- BacteroidIIp_cpd08358 + BacteroidIIp_cpdSL5 <-> BacteroidIIp_cpd00067 + BacteroidIIp_cpd00014 + BacteroidIIp_cpdSL6 in the cytosol. Sulfoquinovosyldiacylglycerol  biosynthesis (34:2), encoded by BacteroidIIp_smc04081 and BacteroidIIp_smc03963.
- BacteroidIIp_cpd08358 + BacteroidIIp_cpdSL7 <-> BacteroidIIp_cpd00067 + BacteroidIIp_cpd00014 + BacteroidIIp_cpdSL8 in the cytosol. Sulfoquinovosyldiacylglycerol  biosynthesis (34:1), encoded by BacteroidIIp_smc04081 and BacteroidIIp_smc03963.
- BacteroidIIp_cpd08358 + BacteroidIIp_cpdSL9 <-> BacteroidIIp_cpd00067 + BacteroidIIp_cpd00014 + BacteroidIIp_cpdSL10 in the cytosol. Sulfoquinovosyldiacylglycerol  biosynthesis (34:1 2), encoded by BacteroidIIp_smc04081 and BacteroidIIp_smc03963.
- BacteroidIIp_cpd08358 + BacteroidIIp_cpdSL15 <-> BacteroidIIp_cpd00067 + BacteroidIIp_cpd00014 + BacteroidIIp_cpdSL16 in the cytosol. Sulfoquinovosyldiacylglycerol  biosynthesis (35:2), encoded by BacteroidIIp_smc04081 and BacteroidIIp_smc03963.
- BacteroidIIp_cpd08358 + BacteroidIIp_cpdSL18 <-> BacteroidIIp_cpd00067 + BacteroidIIp_cpd00014 + BacteroidIIp_cpdSL19 in the cytosol. Sulfoquinovosyldiacylglycerol  biosynthesis (36:2), encoded by BacteroidIIp_smc04081 and BacteroidIIp_smc03963.
- BacteroidIIp_cpd08358 + BacteroidIIp_cpdSL23 <-> BacteroidIIp_cpd00067 + BacteroidIIp_cpd00014 + BacteroidIIp_cpdSL24 in the cytosol. Sulfoquinovosyldiacylglycerol  biosynthesis (36:1), encoded by BacteroidIIp_smc04081 and BacteroidIIp_smc03963.
- BacteroidIIp_cpd00037 + BacteroidIIp_cpd03494 <-> BacteroidIIp_cpd00067 + BacteroidIIp_cpd00014 + BacteroidIIp_cpd03495 in the cytosol. UDP-diphospho-muramoylpentapeptide beta-N-acetylglucosaminyltransferase, encoded by BacteroidIIp_smc01866.
- BacteroidIIp_cpd02835 + BacteroidIIp_cpd02930 <-> BacteroidIIp_cpd00067 + BacteroidIIp_cpd00014 + BacteroidIIp_cpd03002 in the cytosol. Lipid-A-disaccharide synthase, encoded by BacteroidIIp_smc02089.
- BacteroidIIp_cpd00002 + BacteroidIIp_cpd03002 <-> BacteroidIIp_cpd00067 + BacteroidIIp_cpd00008 + BacteroidIIp_cpd02993 in the cytosol. Tetraacyldisaccharide 4'-kinase, encoded by BacteroidIIp_smc00892.
- BacteroidIIp_cpd02993 + BacteroidIIp_cpd02546 -> BacteroidIIp_cpd00067 + BacteroidIIp_cpd00046 + BacteroidIIp_cpd03585 in the cytosol. 3-deoxy-D-manno-octulosonic-acid transferase, encoded by BacteroidIIp_smc00894.
- BacteroidIIp_cpd02546 + BacteroidIIp_cpd03585 -> BacteroidIIp_cpd00067 + BacteroidIIp_cpd00046 + BacteroidIIp_cpd03586 in the cytosol. 3-deoxy-D-manno-octulosonic-acid transferase, encoded by BacteroidIIp_smc00894.
- BacteroidIIp_cpd00002 + BacteroidIIp_cpdSL3 <-> BacteroidIIp_cpd00067 + BacteroidIIp_cpd00008 + BacteroidIIp_cpdPG9 in the cytosol. Diacylglycerol kinase (32:0), encoded by BacteroidIIp_smc04213.
- BacteroidIIp_cpd00002 + BacteroidIIp_cpdSL5 <-> BacteroidIIp_cpd00067 + BacteroidIIp_cpd00008 + BacteroidIIp_cpdPG15 in the cytosol. Diacylglycerol kinase (34:2), encoded by BacteroidIIp_smc04213.
- BacteroidIIp_cpd00002 + BacteroidIIp_cpdSL7 <-> BacteroidIIp_cpd00067 + BacteroidIIp_cpd00008 + BacteroidIIp_cpdPG19 in the cytosol. Diacylglycerol kinase (34:1), encoded by BacteroidIIp_smc04213.
- BacteroidIIp_cpd00002 + BacteroidIIp_cpdSL9 <-> BacteroidIIp_cpd00067 + BacteroidIIp_cpd00008 + BacteroidIIp_cpdPG23 in the cytosol. Diacylglycerol kinase (34:1 2), encoded by BacteroidIIp_smc04213.
- BacteroidIIp_cpd00002 + BacteroidIIp_cpdSL15 <-> BacteroidIIp_cpd00067 + BacteroidIIp_cpd00008 + BacteroidIIp_cpdSL14 in the cytosol. Diacylglycerol kinase (35:2), encoded by BacteroidIIp_smc04213.
- BacteroidIIp_cpd00002 + BacteroidIIp_cpdSL18 <-> BacteroidIIp_cpd00067 + BacteroidIIp_cpd00008 + BacteroidIIp_cpdPG35 in the cytosol. Diacylglycerol kinase (36:2), encoded by BacteroidIIp_smc04213.
- BacteroidIIp_cpd00002 + BacteroidIIp_cpdSL23 <-> BacteroidIIp_cpd00067 + BacteroidIIp_cpd00008 + BacteroidIIp_cpdSL22 in the cytosol. Diacylglycerol kinase (36:1), encoded by BacteroidIIp_smc04213.
- BacteroidIIp_cpd00006 + BacteroidIIp_cpd00773 <-> BacteroidIIp_cpd00005 + BacteroidIIp_cpd00067 + BacteroidIIp_cpd02820 in the cytosol. UDP-N-acetylenolpyruvoylglucosamine reductase, encoded by BacteroidIIp_smc01868.
- BacteroidIIp_cpd00061 + BacteroidIIp_cpd00037 <-> BacteroidIIp_cpd00009 + BacteroidIIp_cpd02820 in the cytosol. UDP-N-acetylglucosamine 1-carboxyvinyltransferase, encoded by BacteroidIIp_smc02305.
- BacteroidIIp_cpd00001 + BacteroidIIp_cpd00061 + BacteroidIIp_cpdEPSi10 <-> BacteroidIIp_cpd00067 + BacteroidIIp_cpd00009 + BacteroidIIp_cpdEPSi11 in the cytosol. EPS1 Pyruvyltransferase, encoded by BacteroidIIp_smb20949.
- BacteroidIIp_cpd00026 + BacteroidIIp_cpd02745 <-> BacteroidIIp_cpd00067 + BacteroidIIp_cpd00014 + BacteroidIIp_cpdEPSi2 in the cytosol. EPSI Glucosyltransferase 1, encoded by BacteroidIIp_smb20957.
- BacteroidIIp_cpd00026 + BacteroidIIp_cpdEPSi2 <-> BacteroidIIp_cpd00067 + BacteroidIIp_cpd00014 + BacteroidIIp_cpdEPSi3 in the cytosol. EPSI Glucosyltransferase 2, encoded by BacteroidIIp_smb20956.
- BacteroidIIp_cpd00026 + BacteroidIIp_cpdEPSi4 <-> BacteroidIIp_cpd00067 + BacteroidIIp_cpd00014 + BacteroidIIp_cpdEPSi5 in the cytosol. EPSI Glucosyltransferase 3, encoded by BacteroidIIp_smb20958.
- BacteroidIIp_cpd00026 + BacteroidIIp_cpdEPSi5 <-> BacteroidIIp_cpd00067 + BacteroidIIp_cpd00014 + BacteroidIIp_cpdEPSi6 in the cytosol. EPSI Glucosyltransferase 4, encoded by BacteroidIIp_smb20959.
- BacteroidIIp_cpd00026 + BacteroidIIp_cpdEPSi6 <-> BacteroidIIp_cpd00067 + BacteroidIIp_cpd00014 + BacteroidIIp_cpdEPSi7 in the cytosol. EPSI Glucosyltransferase 5, encoded by BacteroidIIp_smb20948.
- BacteroidIIp_cpd00026 + BacteroidIIp_cpdEPSi7 <-> BacteroidIIp_cpd00067 + BacteroidIIp_cpd00014 + BacteroidIIp_cpdEPSi8 in the cytosol. EPSI Glucosyltransferase 6, encoded by BacteroidIIp_smb21690.
- BacteroidIIp_cpd00026 + BacteroidIIp_cpdEPSi9 <-> BacteroidIIp_cpd00067 + BacteroidIIp_cpd00014 + BacteroidIIp_cpdEPSi10 in the cytosol. EPSI Glucosyltransferase 7, encoded by BacteroidIIp_Unknown_6.
- BacteroidIIp_cpd00067 + BacteroidIIp_cpd11421 + BacteroidIIp_cpd00014 -> BacteroidIIp_cpd00001 + BacteroidIIp_cpd11420 + BacteroidIIp_cpd00978 in the cytosol. Ribonucleotide reductase: UDP, encoded by BacteroidIIp_smc01237.
- BacteroidIIp_cpd00001 + BacteroidIIp_cpd00002 + BacteroidIIp_cpd00053 + BacteroidIIp_cpd12829 -> BacteroidIIp_cpd00067 + BacteroidIIp_cpd00009 + BacteroidIIp_cpd00008 + BacteroidIIp_cpd00023 + BacteroidIIp_cpd12313 in the cytosol. L-Aspartyl-tRNA(Asn) amidotransferase, encoded by BacteroidIIp_smc01350 and BacteroidIIp_smc01352 and BacteroidIIp_smc01353.
- BacteroidIIp_cpd00006 + BacteroidIIp_cpd02113 <-> BacteroidIIp_cpd00005 + BacteroidIIp_cpd00067 + BacteroidIIp_cpd00522 in the cytosol. dTDP-4-dehydrorhamnose reductase, encoded by BacteroidIIp_smb21327.
- BacteroidIIp_cpd00067 + BacteroidIIp_cpd00031 + BacteroidIIp_cpd00485 <-> BacteroidIIp_cpd00009 + BacteroidIIp_cpd00083 in the cytosol. Mannose-1-phosphate guanylyltransferase, encoded by BacteroidIIp_smb21082.
- 2.36 BacteroidIIp_cpd00026 + 0.12 BacteroidIIp_cpd02546 + BacteroidIIp_cpdLipAg + 0.36 BacteroidIIp_cpdLPS3 + 0.38 BacteroidIIp_cpd00043 + 0.53 BacteroidIIp_cpd00083 + 1.08 BacteroidIIp_cpd00144 + 0.05 BacteroidIIp_cpd00163 + 2.12 BacteroidIIp_cpd00472 -> 6.64 BacteroidIIp_cpd00067 + 0.36 BacteroidIIp_cpd00001 + 0.53 BacteroidIIp_cpd00031 + 5.99 BacteroidIIp_cpd00014 + 0.12 BacteroidIIp_cpd00046 + BacteroidIIp_cpdLipAco in the cytosol. Addition of the rest of the core oligosaccharide to lipid A, encoded by BacteroidIIp_smc01222 and BacteroidIIp_smc01221 and BacteroidIIp_smc01220 and BacteroidIIp_smc01219.
- BacteroidIIp_cpd00006 + BacteroidIIp_cpd02234 <-> BacteroidIIp_cpd00005 + BacteroidIIp_cpd00067 + BacteroidIIp_cpd00279 in the cytosol. Acetoacetyl-CoA reductase, encoded by BacteroidIIp_smc03878.
- BacteroidIIp_cpd00006 + BacteroidIIp_cpd00408 <-> BacteroidIIp_cpd00005 + BacteroidIIp_cpd00067 + BacteroidIIp_cpd00712 in the cytosol. 2-ketopantoic acid reductase, encoded by BacteroidIIp_Unknown_8.
- BacteroidIIp_cpd00002 + BacteroidIIp_cpd00644 <-> BacteroidIIp_cpd00067 + BacteroidIIp_cpd00008 + BacteroidIIp_cpd02201 in the cytosol. Type I pantothenate kinase, encoded by BacteroidIIp_smc02567.
- BacteroidIIp_cpd00067 + BacteroidIIp_cpd02666 -> BacteroidIIp_cpd00011 + BacteroidIIp_cpd00834 in the cytosol. Phosphopantothenoylcysteine decarboxylase, encoded by BacteroidIIp_smc01161.
- 2 BacteroidIIp_cpd00067 + BacteroidIIp_cpd00103 + BacteroidIIp_cpd02333 -> BacteroidIIp_cpd00011 + BacteroidIIp_cpd00012 + BacteroidIIp_cpd00873 in the cytosol. Nicotinate-nucleotide pyrophosphorylase, encoded by BacteroidIIp_smc02598.
- BacteroidIIp_cpd00873 + BacteroidIIp_cpd01997 <-> BacteroidIIp_cpd00067 + BacteroidIIp_cpd00218 + BacteroidIIp_cpd02904 in the cytosol. Nicotinate-nucleotide---dimethylbenzimidazole phosphoribosyltransferase, encoded by BacteroidIIp_smc04214.
- BacteroidIIp_cpd00001 + BacteroidIIp_cpd02904 -> BacteroidIIp_cpd00009 + BacteroidIIp_cpd03423 in the cytosol. Alpha-ribazole phosphatase, encoded by BacteroidIIp_BacteroidIIp_Unknown_14.
- BacteroidIIp_cpd00002 + BacteroidIIp_cpd00087 + BacteroidIIp_cpd00047 <-> BacteroidIIp_cpd00009 + BacteroidIIp_cpd00008 + BacteroidIIp_cpd00201 in the cytosol. Formate tetrahydrofolate ligase, encoded by BacteroidIIp_smc02728.
- BacteroidIIp_cpd12105 + BacteroidIIp_cpd00201 -> BacteroidIIp_cpd00067 + BacteroidIIp_cpd00087 + BacteroidIIp_cpd12285 in the cytosol. L-Methionyl-tRNA formyltransferase, encoded by BacteroidIIp_smc01100.
- BacteroidIIp_cpd00001 + BacteroidIIp_cpd03518 <-> BacteroidIIp_cpd00067 + BacteroidIIp_cpd00047 + BacteroidIIp_cpd03519 in the cytosol. GTP cyclohydrolase - 2, encoded by BacteroidIIp_smc01005.
- BacteroidIIp_cpd00006 + BacteroidIIp_cpd00087 <-> BacteroidIIp_cpd00005 + BacteroidIIp_cpd00067 + BacteroidIIp_cpd00330 in the cytosol. Dihydrofolate reductase, encoded by BacteroidIIp_smc01442.
- BacteroidIIp_cpd00006 + BacteroidIIp_cpd00330 <-> BacteroidIIp_cpd00005 + BacteroidIIp_cpd00067 + BacteroidIIp_cpd00393 in the cytosol. Dihydrofolate reductase, encoded by BacteroidIIp_smc01442.
- BacteroidIIp_cpd00001 + BacteroidIIp_cpd00347 <-> BacteroidIIp_cpd00067 + BacteroidIIp_cpd00201 in the cytosol. 5 10-Methenyltetrahydrofolate-5 hydrolasede, encoded by BacteroidIIp_smc03059.
- BacteroidIIp_cpd00067 + BacteroidIIp_cpd00001 + BacteroidIIp_cpd00957 -> BacteroidIIp_cpd00013 + BacteroidIIp_cpd00931 in the cytosol. Diaminohydroxyphosphoribosylaminopyrimidine deaminase, encoded by BacteroidIIp_smc01772.
- BacteroidIIp_cpd00006 + BacteroidIIp_cpd02720 <-> BacteroidIIp_cpd00005 + BacteroidIIp_cpd00067 + BacteroidIIp_cpd00931 in the cytosol. 5-amino-6-(5-phosphoribosylamino)uracil reductase, encoded by BacteroidIIp_smc01772.
- BacteroidIIp_cpd02882 + BacteroidIIp_cpd11225 <-> BacteroidIIp_cpd00067 + 2 BacteroidIIp_cpd00001 + BacteroidIIp_cpd00009 + BacteroidIIp_cpd02656 in the cytosol. 6,7-dimethyl-8-ribityllumazine synthase, encoded by BacteroidIIp_smc01609 or BacteroidIIp_smc01777.
- BacteroidIIp_cpd00067 + 2 BacteroidIIp_cpd02656 -> BacteroidIIp_cpd02882 + BacteroidIIp_cpd00220 in the cytosol. Riboflavin synthase, encoded by BacteroidIIp_smc01773.
- BacteroidIIp_cpd00002 + BacteroidIIp_cpd00220 <-> BacteroidIIp_cpd00067 + BacteroidIIp_cpd00008 + BacteroidIIp_cpd00050 in the cytosol. Riboflavin kinase, encoded by BacteroidIIp_smc00909.
- BacteroidIIp_cpd00067 + BacteroidIIp_cpd00002 + BacteroidIIp_cpd00050 -> BacteroidIIp_cpd00015 + BacteroidIIp_cpd00012 in the cytosol. FMN adenylyltransferase, encoded by BacteroidIIp_smc00909.
- BacteroidIIp_cpd00015 + BacteroidIIp_cpd00129 -> BacteroidIIp_cpd00982 + BacteroidIIp_cpd02431 in the cytosol. Proline dehydrogenase, encoded by BacteroidIIp_smc02181.
- BacteroidIIp_cpd00005 + 2 BacteroidIIp_cpd00067 + BacteroidIIp_cpd00050 -> BacteroidIIp_cpd00006 + BacteroidIIp_cpd01270 in the cytosol. NADPH-dependent FMN reductase, encoded by BacteroidIIp_smb20573.
- BacteroidIIp_cpd00004 + BacteroidIIp_cpd00007 + BacteroidIIp_cpd01270 -> BacteroidIIp_cpd00001 + BacteroidIIp_cpd00003 + BacteroidIIp_cpd00236 + BacteroidIIp_cpd00605 + BacteroidIIp_cpd01997 in the cytosol. 5,6-dimethylbenzimidazole synthase, encoded by BacteroidIIp_smc00166.
- BacteroidIIp_cpd00001 + BacteroidIIp_cpd00002 + BacteroidIIp_cpd00053 + BacteroidIIp_cpd12828 -> BacteroidIIp_cpd00067 + BacteroidIIp_cpd00009 + BacteroidIIp_cpd00008 + BacteroidIIp_cpd00023 + BacteroidIIp_cpd12060 in the cytosol. L-Glutamyl-tRNA(Gln) amidotransferase, encoded by BacteroidIIp_smc01350 and BacteroidIIp_smc01352 and BacteroidIIp_smc01353.
- BacteroidIIp_cpd00067 + BacteroidIIp_cpd00078 + BacteroidIIp_cpd00033 -> BacteroidIIp_cpd00011 + BacteroidIIp_cpd00010 + BacteroidIIp_cpd00338 in the cytosol. 5-aminolevulinate synthase, encoded by BacteroidIIp_smc03104.
- 2 BacteroidIIp_cpd00338 -> BacteroidIIp_cpd00067 + 2 BacteroidIIp_cpd00001 + BacteroidIIp_cpd00689 in the cytosol. Delta-aminolevulinic acid dehydratase, encoded by BacteroidIIp_smc01766.
- BacteroidIIp_cpd01476 + BacteroidIIp_cpd10515 <-> 2 BacteroidIIp_cpd00067 + BacteroidIIp_cpd00028 in the cytosol. Protoporphyrin ferrochelatase, encoded by BacteroidIIp_smc04019.
- BacteroidIIp_cpd00002 + BacteroidIIp_cpd00161 <-> BacteroidIIp_cpd00067 + BacteroidIIp_cpd00008 + BacteroidIIp_cpd08928 in the cytosol. Threonine phosphate synthase, encoded by BacteroidIIp_BacteroidIIp_Unknown_13.
- BacteroidIIp_cpd00067 + BacteroidIIp_cpd08928 -> BacteroidIIp_cpd00011 + BacteroidIIp_cpd02547 in the cytosol. Threonine-phosphate decarboxylase, encoded by BacteroidIIp_smc04281.
- BacteroidIIp_cpd00002 + BacteroidIIp_cpd02547 + BacteroidIIp_cpd03917 <-> BacteroidIIp_cpd00067 + BacteroidIIp_cpd00009 + BacteroidIIp_cpd00008 + BacteroidIIp_cpd03919 in the cytosol. Adenosylcobinamide-phosphate synthase, encoded by BacteroidIIp_smc04279.
- 2 BacteroidIIp_cpd00067 + BacteroidIIp_cpd03835 <-> BacteroidIIp_cpd03832 in the cytosol. Precorrin-8X methylmutase, encoded by BacteroidIIp_smc03192.
- BacteroidIIp_cpd01270 + 2 BacteroidIIp_cpd03914 <-> 3 BacteroidIIp_cpd00067 + BacteroidIIp_cpd00050 + 2 BacteroidIIp_cpd03915 in the cytosol. Cob(II)yrinic acid a,c-diamide reductase, encoded by BacteroidIIp_BacteroidIIp_Unknown_15.
- 4 BacteroidIIp_cpd00001 + 4 BacteroidIIp_cpd00002 + 4 BacteroidIIp_cpd00053 + BacteroidIIp_cpd03916 <-> 4 BacteroidIIp_cpd00067 + 4 BacteroidIIp_cpd00009 + 4 BacteroidIIp_cpd00008 + 4 BacteroidIIp_cpd00023 + BacteroidIIp_cpd03917 in the cytosol. Adenosylcobyric acid synthase, encoded by BacteroidIIp_smc04309.
- BacteroidIIp_cpd00067 + BacteroidIIp_cpd00020 + BacteroidIIp_cpd00102 -> BacteroidIIp_cpd00011 + BacteroidIIp_cpd08289 in the cytosol. 1-deoxy-D-xylulose-5-phosphate synthase, encoded by BacteroidIIp_smc00972.
- BacteroidIIp_cpd00006 + BacteroidIIp_cpd08286 <-> BacteroidIIp_cpd00005 + BacteroidIIp_cpd00067 + BacteroidIIp_cpd08289 in the cytosol. 1-deoxy-D-xylulose 5-phosphate reductoisomerase, encoded by BacteroidIIp_smc03105.
- BacteroidIIp_cpd00002 + BacteroidIIp_cpd08287 <-> BacteroidIIp_cpd00067 + BacteroidIIp_cpd00008 + BacteroidIIp_cpd08288 in the cytosol. CDP-ME kinase, encoded by BacteroidIIp_smc00862.
- BacteroidIIp_cpd08288 <-> BacteroidIIp_cpd00046 + BacteroidIIp_cpd08301 in the cytosol. MECDP-synthase, encoded by BacteroidIIp_smc01040.
- BacteroidIIp_cpd00004 + BacteroidIIp_cpd08301 -> BacteroidIIp_cpd00001 + BacteroidIIp_cpd00003 + BacteroidIIp_cpd08615 in the cytosol. MECDPDH, encoded by BacteroidIIp_smc03888.
- BacteroidIIp_cpd00001 + BacteroidIIp_cpd02012 <-> BacteroidIIp_cpd00060 + BacteroidIIp_cpd00047 in the cytosol. N-Formyl-L-methionine amidohydrolase, encoded by BacteroidIIp_smc01101.
- BacteroidIIp_cpd00002 + BacteroidIIp_cpd00060 + BacteroidIIp_cpd11918 -> BacteroidIIp_cpd00012 + BacteroidIIp_cpd00018 + BacteroidIIp_cpd12105 in the cytosol. L-Methionyl-tRNA(Met) synthetase, encoded by BacteroidIIp_smc01192.
- BacteroidIIp_cpd00001 + BacteroidIIp_cpd00002 + BacteroidIIp_cpd00060 -> BacteroidIIp_cpd00009 + BacteroidIIp_cpd00012 + BacteroidIIp_cpd00017 in the cytosol. S-adenosylmethionine synthetase, encoded by BacteroidIIp_smc01109.
- BacteroidIIp_cpdPG18 + BacteroidIIp_cpd00017 -> BacteroidIIp_cpd00067 + BacteroidIIp_cpd00019 + BacteroidIIp_cpdPG27 in the cytosol. PG(C34:2) cyclopropanation, encoded by BacteroidIIp_smc02654.
- BacteroidIIp_cpd00067 + BacteroidIIp_cpd00004 + BacteroidIIp_cpd08615 -> BacteroidIIp_cpd00001 + BacteroidIIp_cpd00003 + BacteroidIIp_cpd00202 in the cytosol. 1-hydroxy-2-methyl-2-E-butenyl-4-diphosphate reductase, encoded by BacteroidIIp_smc00016.
- BacteroidIIp_cpd00113 + BacteroidIIp_cpd00202 -> BacteroidIIp_cpd00012 + BacteroidIIp_cpd00283 in the cytosol. Dimethylallyl diphosphate isopentenyl diphosphate, encoded by BacteroidIIp_smc03884.
- BacteroidIIp_cpd00113 + BacteroidIIp_cpd00283 -> BacteroidIIp_cpd00012 + BacteroidIIp_cpd00350 in the cytosol. Geranyl diphosphate isopentenyl diphosphate geranyltrans transferase, encoded by BacteroidIIp_smc03884.
- 8 BacteroidIIp_cpd00113 + BacteroidIIp_cpd00350 -> 8 BacteroidIIp_cpd00012 + BacteroidIIp_cpd02229 in the cytosol. Undecaprenyl-diphosphate synthase, encoded by BacteroidIIp_smc02097.
- BacteroidIIp_cpd00001 + BacteroidIIp_cpd02229 -> BacteroidIIp_cpd00067 + BacteroidIIp_cpd00009 + BacteroidIIp_cpd00286 in the cytosol. Undecaprenyl diphosphate phosphohydrolase, encoded by BacteroidIIp_smc00408.
- BacteroidIIp_cpd00005 + BacteroidIIp_cpd00067 + BacteroidIIp_cpd08615 -> BacteroidIIp_cpd00006 + BacteroidIIp_cpd00001 + BacteroidIIp_cpd00113 in the cytosol. Isopentenyl diphosphate oxidoreductase, encoded by BacteroidIIp_smc00016.
- BacteroidIIp_cpd00001 + BacteroidIIp_cpd00053 + BacteroidIIp_cpd00103 -> BacteroidIIp_cpd00023 + BacteroidIIp_cpd00012 + BacteroidIIp_cpd01982 in the cytosol. Amidophosphoribosyltransferase, encoded by BacteroidIIp_smc00554.
- BacteroidIIp_cpd00023 + BacteroidIIp_cpd02724 -> BacteroidIIp_cpd00024 + BacteroidIIp_cpd02698 in the cytosol. N Succinyl L 2 6 diaminoheptanedioate 2 ocoglytarate, encoded by BacteroidIIp_Unknown_2.
- BacteroidIIp_cpd00024 + BacteroidIIp_cpd00156 <-> BacteroidIIp_cpd00023 + BacteroidIIp_cpd00123 in the cytosol. Valine aminotransferase, encoded by BacteroidIIp_smc02896.
- BacteroidIIp_cpd00001 + BacteroidIIp_cpd00125 + BacteroidIIp_cpd00123 <-> BacteroidIIp_cpd00087 + BacteroidIIp_cpd00712 in the cytosol. 3-methyl-2-oxobutanoate hydroxymethyltransferase, encoded by BacteroidIIp_smc01881.
- BacteroidIIp_cpd02851 + BacteroidIIp_cpd00201 <-> BacteroidIIp_cpd00087 + BacteroidIIp_cpd02884 in the cytosol. Phosphoribosylaminoimidazolecarboxamide formyltransferase, encoded by BacteroidIIp_smc04088.
- BacteroidIIp_cpd00001 + BacteroidIIp_cpd00114 <-> BacteroidIIp_cpd02884 in the cytosol. IMP cyclohydrolase, encoded by BacteroidIIp_smc04088.
- BacteroidIIp_cpd00002 + BacteroidIIp_cpd00023 + BacteroidIIp_cpd11911 -> BacteroidIIp_cpd00012 + BacteroidIIp_cpd00018 + BacteroidIIp_cpd12828 in the cytosol. L-Glutamyl-tRNA(Gln) synthetase, encoded by BacteroidIIp_smc03172.
- BacteroidIIp_cpd00002 + BacteroidIIp_cpd00023 + BacteroidIIp_cpd11912 -> BacteroidIIp_cpd00012 + BacteroidIIp_cpd00018 + BacteroidIIp_cpd12227 in the cytosol. L-Glutamyl-tRNA(Glu) synthetase, encoded by BacteroidIIp_smc03172.
- BacteroidIIp_cpd00002 + BacteroidIIp_cpd00023 + BacteroidIIp_cpd00683 -> BacteroidIIp_cpd00067 + BacteroidIIp_cpd00009 + BacteroidIIp_cpd00008 + BacteroidIIp_cpd00330 in the cytosol. Dihydrofolate synthase, encoded by BacteroidIIp_smc02763.
- BacteroidIIp_cpd00067 + BacteroidIIp_cpd03443 -> BacteroidIIp_cpd00011 + BacteroidIIp_cpd03444 in the cytosol. 3-octaprenyl-4-hydroxybenzoate carboxy-lyase, encoded by BacteroidIIp_smb20135.
- BacteroidIIp_cpd00005 + BacteroidIIp_cpd00067 + BacteroidIIp_cpd00007 + BacteroidIIp_cpd03444 -> BacteroidIIp_cpd00006 + BacteroidIIp_cpd00001 + BacteroidIIp_cpd03445 in the cytosol. 2-octaprenylphenol hydroxylase, encoded by BacteroidIIp_BacteroidIIp_Unknown_17 and BacteroidIIp_smc01156.
- BacteroidIIp_cpd00017 + BacteroidIIp_cpd03445 -> BacteroidIIp_cpd00067 + BacteroidIIp_cpd00019 + BacteroidIIp_cpd03446 in the cytosol. 2-octaprenyl-6-hydroxyphenol methylase, encoded by BacteroidIIp_smc02440.
- BacteroidIIp_cpd00007 + BacteroidIIp_cpd03446 -> BacteroidIIp_cpd00001 + BacteroidIIp_cpd03447 in the cytosol. 2-octaprenyl-6-methoxyphenol hydroxylase, encoded by BacteroidIIp_smc03804.
- BacteroidIIp_cpd00017 + BacteroidIIp_cpd03447 -> BacteroidIIp_cpd00067 + BacteroidIIp_cpd00019 + BacteroidIIp_cpd03448 in the cytosol. 2-methoxy-6-polyprenyl-1,4-benzoquinol methylase, encoded by BacteroidIIp_smc01155.
- 4.5 BacteroidIIp_cpd00067 [cytosol] + BacteroidIIp_cpd00004 [cytosol] + BacteroidIIp_cpd15560 [cytosol] -> BacteroidIIp_cpd00003 [cytosol] + 3.5 BacteroidIIp_cpd00067 [compartment p] + BacteroidIIp_cpd15561 [cytosol]. NADH dehydrogenase   Complex I, encoded by BacteroidIIp_smc01912 and BacteroidIIp_smc01913 and BacteroidIIp_smc01914 and BacteroidIIp_smc01915 and BacteroidIIp_smc01917 and BacteroidIIp_smc01918 and BacteroidIIp_smc01920 and BacteroidIIp_smc01921 and BacteroidIIp_smc01922 and BacteroidIIp_smc01923 and BacteroidIIp_smc01924 and BacteroidIIp_smc01925 and BacteroidIIp_smc01926 and BacteroidIIp_smc01927.
- BacteroidIIp_cpd15561 [cytosol] + 2 BacteroidIIp_cpd00109 [cytosol] -> BacteroidIIp_cpd15560 [cytosol] + 2 BacteroidIIp_cpd00067 [compartment p] + 2 BacteroidIIp_cpd00110 [cytosol]. Cytochrome C reductase, encoded by BacteroidIIp_smc00189 and BacteroidIIp_smc00188 and BacteroidIIp_smc00187.
- BacteroidIIp_cpd00009 [cytosol] + BacteroidIIp_cpd00008 [cytosol] + 4 BacteroidIIp_cpd00067 [compartment p] -> 3 BacteroidIIp_cpd00067 [cytosol] + BacteroidIIp_cpd00001 [cytosol] + BacteroidIIp_cpd00002 [cytosol]. ATP synthase, encoded by BacteroidIIp_smc00870 and BacteroidIIp_smc02498 and BacteroidIIp_smc00868 and BacteroidIIp_smc00869 and BacteroidIIp_smc00872 and BacteroidIIp_smc02501 and BacteroidIIp_smc02500 and BacteroidIIp_smc02499 and BacteroidIIp_smc00871 and BacteroidIIp_smc02502.
- 4 BacteroidIIp_cpd00067 + BacteroidIIp_cpd00007 + 4 BacteroidIIp_cpd00110 -> 2 BacteroidIIp_cpd00001 + 4 BacteroidIIp_cpd00109 in the cytosol. Cytochrome C oxidase, encoded by ((BacteroidIIp_smc00009 and BacteroidIIp_smc00010 and BacteroidIIp_smc00013)) and ((BacteroidIIp_smc02361 and BacteroidIIp_smc02362 and BacteroidIIp_smc02363 and BacteroidIIp_smc02364) and (BacteroidIIp_smc03847 and BacteroidIIp_smc03848 and BacteroidIIp_smc03849 and BacteroidIIp_smc03850) and BacteroidIIp_smc00012 and BacteroidIIp_smc03851 and BacteroidIIp_smc00248 and BacteroidIIp_smc00085 and BacteroidIIp_smc01471).
- BacteroidIIp_cpd00001 + BacteroidIIp_cpd00002 + BacteroidIIp_cpd00053 + BacteroidIIp_cpd02678 -> 2 BacteroidIIp_cpd00067 + BacteroidIIp_cpd00009 + BacteroidIIp_cpd00008 + BacteroidIIp_cpd00023 + BacteroidIIp_cpd02826 in the cytosol. Phosphoribosylformylglycineamide synthase, encoded by BacteroidIIp_smc00494 and BacteroidIIp_smc00488 and BacteroidIIp_smc00493.
- BacteroidIIp_cpd00067 + BacteroidIIp_cpd04539 -> BacteroidIIp_cpd00011 + BacteroidIIp_cpd08449 in the cytosol. 4-hydroxythreonine-4-phosphate dehydrogenase   spontaneous, encoded by BacteroidIIp_Spontaneous_3.
- BacteroidIIp_cpd08289 + BacteroidIIp_cpd08449 -> BacteroidIIp_cpd00067 + 2 BacteroidIIp_cpd00001 + BacteroidIIp_cpd00009 + BacteroidIIp_cpd00478 in the cytosol. Pyridoxine 5'-phosphate synthase, encoded by BacteroidIIp_smc01407.
- BacteroidIIp_cpd00006 + 2 BacteroidIIp_cpd00042 <-> BacteroidIIp_cpd00005 + BacteroidIIp_cpd00067 + BacteroidIIp_cpd00111 in the cytosol. Glutathione reductase, encoded by BacteroidIIp_smc00154.
- BacteroidIIp_cpd00002 + BacteroidIIp_cpd00027 <-> BacteroidIIp_cpd00079 + BacteroidIIp_cpd00067 + BacteroidIIp_cpd00008 in the cytosol. D-glucose 6-phosphotransferase, encoded by BacteroidIIp_smc02835.
- BacteroidIIp_cpd00089 <-> BacteroidIIp_cpd00079 in the cytosol. Glucose-1-phosphate phosphomutase, encoded by BacteroidIIp_smc03925.
- BacteroidIIp_cpd00002 + BacteroidIIp_cpd00122 <-> BacteroidIIp_cpd00067 + BacteroidIIp_cpd00008 + BacteroidIIp_cpd00293 in the cytosol. N-acetyl-D-glucosamine 6-phosphotransferase, encoded by BacteroidIIp_smc02875.
- BacteroidIIp_cpdPG16 + BacteroidIIp_cpd00098 <-> BacteroidIIp_cpd00067 + BacteroidIIp_cpd00046 + BacteroidIIp_cpdPC1 in the cytosol. Phosphatidylcholine synthase (34:2), encoded by BacteroidIIp_smc00247.
- BacteroidIIp_cpdPG20 + BacteroidIIp_cpd00098 <-> BacteroidIIp_cpd00067 + BacteroidIIp_cpd00046 + BacteroidIIp_cpdPC2 in the cytosol. Phosphatidylcholine synthase (34:1), encoded by BacteroidIIp_smc00247.
- BacteroidIIp_cpdPG36 + BacteroidIIp_cpd00098 <-> BacteroidIIp_cpd00067 + BacteroidIIp_cpd00046 + BacteroidIIp_cpdPC6 in the cytosol. Phosphatidylcholine synthase (36:2), encoded by BacteroidIIp_smc00247.
- BacteroidIIp_cpd00067 + BacteroidIIp_cpd00064 -> BacteroidIIp_cpd00011 + BacteroidIIp_cpd00118 in the cytosol. L-ornithine decarboxylase, encoded by BacteroidIIp_smc02983.
- BacteroidIIp_cpd00002 + BacteroidIIp_cpd00157 <-> BacteroidIIp_cpd00067 + BacteroidIIp_cpd00008 + BacteroidIIp_cpd00095 in the cytosol. ATP glycerone phosphotransferase, encoded by BacteroidIIp_smb20767.
- BacteroidIIp_cpd00002 + BacteroidIIp_cpd00184 <-> BacteroidIIp_cpd00067 + BacteroidIIp_cpd00008 + BacteroidIIp_cpd00298 in the cytosol. ATP thymidine 5 phosphotransferase, encoded by BacteroidIIp_smc02736.
- BacteroidIIp_cpd00002 + BacteroidIIp_cpd00412 <-> BacteroidIIp_cpd00067 + BacteroidIIp_cpd00008 + BacteroidIIp_cpd00299 in the cytosol. ATP deoxyuridine 5 phosphotransferase, encoded by BacteroidIIp_smc02736.
- BacteroidIIp_cpd00067 + BacteroidIIp_cpd00004 + BacteroidIIp_cpd15560 -> BacteroidIIp_cpd00003 + BacteroidIIp_cpd15561 in the cytosol. NADH dehydrogenase ubiquinone 8, encoded by BacteroidIIp_smc04452.
- BacteroidIIp_cpd00002 + BacteroidIIp_cpd00299 <-> BacteroidIIp_cpd00008 + BacteroidIIp_cpd00978 in the cytosol. Uridylate kinase: dUMP, encoded by BacteroidIIp_smc01189.
- BacteroidIIp_cpd00002 + BacteroidIIp_cpd00295 <-> BacteroidIIp_cpd00008 + BacteroidIIp_cpd00241 in the cytosol. Nucleoside disphosphate kinase: dGDP, encoded by BacteroidIIp_smc00595.